One subsystem of ML_bin_33_pep (JianfengLiu1/Biohydrogen_GEMs_iMeta), a genome-scale metabolic model of an organism or community that the file does not name: 3 reactions and 2 genes.
The model file names no subsystems; reactions are grouped by the subsystem or pathway that their identifiers have in BiGG, VMH, KEGG or MetaCyc, so a group may be only a fragment of its pathway.

- L-Malate + Nicotinamide adenine dinucleotide => CO2 + Nicotinamide adenine dinucleotide - reduced + Pyruvate in the cytosol. Malic enzyme (NAD) (EC 1.1.1.38, 1.1.1.39), encoded by ML_bin_33_GM000438. Rhea 12653, 12654; KEGG R00214; MetaNetX MNXR101446.
- L-Malate + Nicotinamide adenine dinucleotide phosphate => CO2 + Nicotinamide adenine dinucleotide phosphate - reduced + Pyruvate in the cytosol. Malic enzyme (NADP) (EC 1.1.1.40), encoded by ML_bin_33_GM000438. Rhea 18253, 18254; KEGG R00216; MetaNetX MNXR101443.
- H2O + Diphosphate => H+ + 2 Phosphate in the cytosol. Inorganic diphosphatase (EC 3.6.1.1), encoded by ML_bin_33_GM001674. Rhea 24576, 24577; KEGG R00004; MetaNetX MNXR100808.

Subsystem: Anaplerotic Reactions